A KEGG organism pathway
Organism: Actinomadura madurae (Prokaryotes > Bacteria > Actinomycetota > Actinomadura) (part 8 of 10)
Projected from a reference pathway through KEGG orthologs, so not all of it need apply to this organism.

## Further reactions
* 2-(alpha-Hydroxypropyl)thiamine diphosphate <=> Enzyme N6-(S-propyldihydrolipoyl)lysine. 2-(alpha-Hydroxypropyl)thiamine diphosphate + Enzyme N6-(lipoyl)lysine <=> Enzyme N6-(S-propyldihydrolipoyl)lysine + Thiamin diphosphate (R10997, EC 1.2.4.4). Catalysed by 2-oxoisovalerate dehydrogenase E1 component subunit alpha: pdhA, LUW76_34695, LUW76_46450; 2-oxoisovalerate dehydrogenase E1 component subunit beta: LUW76_23545, LUW76_28995, LUW76_34690, LUW76_46445; 2-oxoisovalerate dehydrogenase E1 component: LUW76_01635.
* (S)-3-Methyl-2-oxopentanoic acid <=> L-Isoleucine. L-Isoleucine + NAD+ + H2O <=> (S)-3-Methyl-2-oxopentanoic acid + Ammonia + NADH + H+ (R02196, EC 1.4.1.9). Catalysed by leucine dehydrogenase: LUW76_34680.
* (S)-3-Methyl-2-oxopentanoic acid <=> [Dihydrolipoyllysine-residue (2-methylpropanoyl)transferase] S-(2-methylbutanoyl)dihydrolipoyllysine. (S)-3-Methyl-2-oxopentanoic acid + Enzyme N6-(lipoyl)lysine <=> [Dihydrolipoyllysine-residue (2-methylpropanoyl)transferase] S-(2-methylbutanoyl)dihydrolipoyllysine + CO2 (R04225, EC 1.2.4.4). Catalysed by 2-oxoisovalerate dehydrogenase E1 component subunit alpha: pdhA, LUW76_34695, LUW76_46450; 2-oxoisovalerate dehydrogenase E1 component subunit beta: LUW76_23545, LUW76_28995, LUW76_34690, LUW76_46445; 2-oxoisovalerate dehydrogenase E1 component: LUW76_01635.
* (S)-2-Methylbutanoyl-CoA <=> [Dihydrolipoyllysine-residue (2-methylpropanoyl)transferase] S-(2-methylbutanoyl)dihydrolipoyllysine. (S)-2-Methylbutanoyl-CoA + Enzyme N6-(dihydrolipoyl)lysine <=> CoA + [Dihydrolipoyllysine-residue (2-methylpropanoyl)transferase] S-(2-methylbutanoyl)dihydrolipoyllysine (R03174, EC 2.3.1.168). Catalysed by 2-oxoisovalerate dehydrogenase E2 component (dihydrolipoyl transacylase): LUW76_23550, LUW76_28990, LUW76_34685, LUW76_46440.
* alpha-D-Glucose <=> D-Fructose (R00878, EC 5.3.1.5). Catalysed by xylose isomerase: xylA (LUW76_00230).
* D-Fructose 1-phosphate <=> Glycerone phosphate. D-Fructose 1-phosphate <=> Glycerone phosphate + D-Glyceraldehyde (R02568, EC 4.1.2.13). Catalysed by fructose-bisphosphate aldolase, class II: LUW76_06855, fbaA.
* D-Fructose 1-phosphate <=> D-Fructose 1,6-bisphosphate. ATP + D-Fructose 1-phosphate <=> ADP + D-Fructose 1,6-bisphosphate (R13203, EC 2.7.1.56). Catalysed by 1-phosphofructokinase: pfkB (LUW76_00655).
* alpha-D-Glucose <=> beta-D-Glucose (R01602, EC 5.1.3.3). Catalysed by aldose 1-epimerase: LUW76_07705, LUW76_20940, LUW76_42180.
* beta-D-Glucose <=> beta-D-Glucose 6-phosphate. ATP + beta-D-Glucose <=> ADP + beta-D-Glucose 6-phosphate (R01600, EC 2.7.1.2). Catalysed by glucokinase: glk; glucokinase: LUW76_06605, LUW76_16590, LUW76_41775.
* beta-D-Glucose <=> beta-D-Glucose 6-phosphate. Polyphosphate + beta-D-Glucose <=> Polyphosphate + beta-D-Glucose 6-phosphate (R02187, EC 2.7.1.63). Catalysed by polyphosphate glucokinase: LUW76_06490.
* alpha-D-Glucose 6-phosphate <=> alpha-D-Glucose. Protein N(pi)-phospho-L-histidine + D-Glucose <=> Protein histidine + alpha-D-Glucose 6-phosphate (R02738, EC 2.7.1.199). Catalysed by sugar PTS system EIIA component: LUW76_17905.
* CMP <=> Cytidine. CMP + H2O <=> Cytidine + Orthophosphate (R00511, EC 3.1.3.5). Catalysed by 5'-nucleotidase: LUW76_19685; 5'-nucleotidase: LUW76_02775.
* Cytidine <=> Uridine. Cytidine + H2O <=> Uridine + Ammonia (R01878, EC 3.5.4.5). Catalysed by cytidine deaminase: LUW76_18865, LUW76_27505.
* Barbiturate <=> 3-Oxo-3-ureidopropanoate. Barbiturate + H2O <=> 3-Oxo-3-ureidopropanoate (R02139, EC 3.5.2.1). Catalysed by barbiturase: LUW76_42355.
* CDP <=> CMP. ATP + CMP <=> ADP + CDP (R00512, EC 2.7.4.25). Catalysed by CMP/dCMP kinase: cmk (LUW76_43220).
* dUDP <=> dUMP. ATP + dUMP <=> ADP + dUDP (R02098, EC 2.7.4.9). Catalysed by dTMP kinase: tmk.
* L-Lysine <=> (3S)-3,6-Diaminohexanoate (R00461, EC 5.4.3.2). Catalysed by lysine 2,3-aminomutase: LUW76_03395.
* (3S)-3,6-Diaminohexanoate <=> (3S,5S)-3,5-Diaminohexanoate (R03275, EC 5.4.3.3). Catalysed by beta-lysine 5,6-aminomutase alpha subunit: LUW76_03360; beta-lysine 5,6-aminomutase beta subunit: LUW76_03355.
* (3S,5S)-3,5-Diaminohexanoate <=> (S)-5-Amino-3-oxohexanoic acid. (3S,5S)-3,5-Diaminohexanoate + H2O + NAD+ <=> (S)-5-Amino-3-oxohexanoic acid + Ammonia + NADH + H+ (R03349, EC 1.4.1.11). Catalysed by L-erythro-3,5-diaminohexanoate dehydrogenase: LUW76_03390.
* (S)-5-Amino-3-oxohexanoic acid <=> L-3-Aminobutyryl-CoA. (S)-5-Amino-3-oxohexanoic acid + Acetyl-CoA <=> L-3-Aminobutyryl-CoA + Acetoacetate (R10564, EC 2.3.1.247). Catalysed by 3-keto-5-aminohexanoate cleavage enzyme: LUW76_19130.
* L-3-Aminobutyryl-CoA <=> Crotonoyl-CoA. L-3-Aminobutyryl-CoA <=> Crotonoyl-CoA + Ammonia (R03030, EC 4.3.1.14). Catalysed by 3-aminobutyryl-CoA ammonia-lyase: LUW76_03350.
* D-Lysine <=> (2R,5S)-2,5-Diaminohexanoate (R02852, EC 5.4.3.3). Catalysed by beta-lysine 5,6-aminomutase alpha subunit: LUW76_03360; beta-lysine 5,6-aminomutase beta subunit: LUW76_03355.
* L-Serine <=> D-Serine (R00589, EC 5.1.1.10). Catalysed by amino-acid racemase: LUW76_04420.
* L-Serine <=> Dehydroalanine. L-Serine <=> Dehydroalanine + H2O (R00590, EC 4.3.1.17). Catalysed by L-serine dehydratase: LUW76_22865, LUW76_35420.
* L-Serine <=> L-Cysteine. L-Serine + Hydrogen sulfide <=> L-Cysteine + H2O (R00891, EC 4.2.1.22). Catalysed by cystathionine beta-synthase: LUW76_16630.
* L-Serine <=> 5,10-Methylenetetrahydromethanopterin. L-Serine + 5,6,7,8-Tetrahydromethanopterin <=> 5,10-Methylenetetrahydromethanopterin + Glycine + H2O (R09099, EC 2.1.2.1). Catalysed by glycine hydroxymethyltransferase: LUW76_04460, LUW76_35425.
* Chitin <=> N-Acetyl-D-glucosamine. Chitin + H2O <=> N-Acetyl-D-glucosamine + Chitin (R01206, EC 3.2.1.14). Catalysed by chitinase: LUW76_12690.
* Chitin <=> Chitobiose. Chitin + H2O <=> Chitobiose + Chitin (R02334, EC 3.2.1.14). Catalysed by chitinase: LUW76_12690.
* Chitobiose <=> N-Acetyl-D-glucosamine. Chitobiose + H2O <=> 2 N-Acetyl-D-glucosamine (R00022, EC 3.2.1.52). Catalysed by beta-N-acetylhexosaminidase: LUW76_02245, LUW76_17880, LUW76_40245; hexosaminidase: LUW76_29175.
* Uroporphyrinogen I <=> Coproporphyrinogen I. Uroporphyrinogen I <=> Coproporphyrinogen I + 4 CO2 (R04972, EC 4.1.1.37). Catalysed by uroporphyrinogen decarboxylase: hemE.
* Protoporphyrin <=> Magnesium protoporphyrin. ATP + Protoporphyrin + Magnesium cation + H2O <=> ADP + Orthophosphate + Magnesium protoporphyrin + 2 H+ (R03877, EC 6.6.1.1). Catalysed by magnesium chelatase subunit D: LUW76_07295, LUW76_26140; magnesium chelatase subunit I: LUW76_16600, LUW76_26145.
* Heme <=> Heme O. Heme + H2O + trans,trans-Farnesyl diphosphate <=> Heme O + Diphosphate (R07411, EC 2.5.1.141). Catalysed by heme o synthase: LUW76_04220.
* Heme <=> Biliverdin. Heme + 6 Reduced ferredoxin + 3 Oxygen + 6 H+ <=> Biliverdin + Fe2+ + CO + 6 Oxidized ferredoxin + 3 H2O (R11579, EC 1.14.15.20). Catalysed by heme oxygenase (biliverdin-producing, ferredoxin): LUW76_03485, LUW76_21345.
* Hydroxyproline <=> L-1-Pyrroline-3-hydroxy-5-carboxylate. Hydroxyproline + NAD+ <=> L-1-Pyrroline-3-hydroxy-5-carboxylate + NADH + H+ (R03291, EC 1.5.1.2). Catalysed by pyrroline-5-carboxylate reductase: LUW76_02420.
* Hydroxyproline <=> L-1-Pyrroline-3-hydroxy-5-carboxylate. Hydroxyproline + NADP+ <=> L-1-Pyrroline-3-hydroxy-5-carboxylate + NADPH + H+ (R03293, EC 1.5.1.2). Catalysed by pyrroline-5-carboxylate reductase: LUW76_02420.
* L-Proline <=> D-Proline (R01255, EC 5.1.1.4). Catalysed by proline racemase: LUW76_01695.
* alpha-D-Ribose 1-phosphate <=> D-Ribose 5-phosphate (R01057, EC 5.4.2.7). Catalysed by phosphopentomutase: LUW76_44170.
* UMP <=> Uridine. UMP + H2O <=> Uridine + Orthophosphate (R00963, EC 3.1.3.5). Catalysed by 5'-nucleotidase: LUW76_19685; 5'-nucleotidase: LUW76_02775.
* UMP <=> Uracil. UMP + Diphosphate <=> Uracil + 5-Phospho-alpha-D-ribose 1-diphosphate (R00966, EC 2.4.2.9). Catalysed by uracil phosphoribosyltransferase: upp (LUW76_27460); pyrimidine operon attenuation protein / uracil phosphoribosyltransferase: pyrR (LUW76_41990).
* Thiamin diphosphate <=> Thiamin monophosphate. Thiamin diphosphate + H2O <=> Thiamin monophosphate + Orthophosphate (R00615, EC 3.6.1.-). Catalysed by ribosome biogenesis GTPase / thiamine phosphate phosphatase: rsgA.
* Thiamin diphosphate <=> Thiamin triphosphate. Thiamin diphosphate + ADP <=> Thiamin triphosphate + AMP (R11319, EC 2.7.4.3). Catalysed by adenylate kinase: LUW76_01360, LUW76_31470.
* 1-Phosphatidyl-D-myo-inositol <=> Inositol 1-phosphate. 1-Phosphatidyl-D-myo-inositol + H2O <=> Inositol 1-phosphate + 1,2-Diacyl-sn-glycerol (R03332, EC 3.1.4.3). Catalysed by phospholipase C: LUW76_27445.
* Inositol 1-phosphate <=> myo-Inositol. Inositol 1-phosphate + H2O <=> myo-Inositol + Orthophosphate (R01185, EC 3.1.3.25). Catalysed by myo-inositol-1(or 4)-monophosphatase: LUW76_11150, LUW76_36610, LUW76_42945.
* myo-Inositol <=> 2,4,6/3,5-Pentahydroxycyclohexanone. myo-Inositol + NAD+ <=> 2,4,6/3,5-Pentahydroxycyclohexanone + NADH + H+ (R01183, EC 1.1.1.18). Catalysed by myo-inositol 2-dehydrogenase / D-chiro-inositol 1-dehydrogenase: LUW76_09205.
* 2,4,6/3,5-Pentahydroxycyclohexanone <=> 3D-3,5/4-Trihydroxycyclohexane-1,2-dione. 2,4,6/3,5-Pentahydroxycyclohexanone <=> 3D-3,5/4-Trihydroxycyclohexane-1,2-dione + H2O (R02782, EC 4.2.1.44). Catalysed by inosose dehydratase: LUW76_09200.
* 3D-3,5/4-Trihydroxycyclohexane-1,2-dione <=> 5-Deoxy-D-glucuronate. 3D-3,5/4-Trihydroxycyclohexane-1,2-dione + H2O <=> 5-Deoxy-D-glucuronate (R08603, EC 3.7.1.22). Catalysed by 3D-(3,5/4)-trihydroxycyclohexane-1,2-dione acylhydrolase (decyclizing): iolD (LUW76_09185).
* 5-Deoxy-D-glucuronate <=> 2-Deoxy-5-keto-D-gluconic acid (R08503, EC 5.3.1.30). Catalysed by 5-deoxy-glucuronate isomerase: iolB (LUW76_09190).
* 1-Phosphatidyl-D-myo-inositol <=> Phosphatidyl-myo-inositol monomannoside. GDP-D-mannose + 1-Phosphatidyl-D-myo-inositol <=> GDP + Phosphatidyl-myo-inositol monomannoside (R12038, EC 2.4.1.345). Catalysed by phosphatidyl-myo-inositol alpha-mannosyltransferase: LUW76_48025.
* Triacylated phosphatidyl-myo-inositol monomannoside <=> Triacylated phosphatidyl-myo-inositol dimannoside. GDP-D-mannose + Triacylated phosphatidyl-myo-inositol monomannoside <=> GDP + Triacylated phosphatidyl-myo-inositol dimannoside (R12041, EC 2.4.1.346). Catalysed by phosphatidyl-myo-inositol dimannoside synthase: LUW76_36400, LUW76_41710.
* Phosphatidyl-myo-inositol monomannoside <=> Phosphatidyl-myo-inositol dimannoside. GDP-D-mannose + Phosphatidyl-myo-inositol monomannoside <=> GDP + Phosphatidyl-myo-inositol dimannoside (R12040, EC 2.4.1.346). Catalysed by phosphatidyl-myo-inositol dimannoside synthase: LUW76_36400, LUW76_41710.
* Menaquinone <=> Menaquinol. Menaquinone + H+ + NADH <=> Menaquinol + NAD+ (R02964, EC 1.6.5.2). Catalysed by NAD(P)H dehydrogenase (quinone): LUW76_02095; NAD(P)H dehydrogenase (quinone): LUW76_22145, wrbA (LUW76_42290); NAD(P)H dehydrogenase (quinone): LUW76_15200.
* 4-Hydroxybenzoate <=> 4-Hydroxybenzaldehyde. 4-Hydroxybenzaldehyde + NAD+ + H2O <=> 4-Hydroxybenzoate + NADH + H+ (R01293, EC 1.2.1.28). Catalysed by benzaldehyde dehydrogenase (NAD): LUW76_03190.
* 4-Hydroxybenzaldehyde <=> 4-Cresol. 4-Cresol + 4 Oxidized azurin + H2O <=> 4-Hydroxybenzaldehyde + 4 Reduced azurin + 4 H+ (R02675, EC 1.17.9.1). Catalysed by 4-cresol dehydrogenase (hydroxylating) flavoprotein subunit: LUW76_45720.
* 3,4-Dihydroxybenzoate <=> 4-Carboxy-2-hydroxymuconate semialdehyde. 3,4-Dihydroxybenzoate + Oxygen <=> 4-Carboxy-2-hydroxymuconate semialdehyde (R01632, EC 1.13.11.8). Catalysed by protocatechuate 4,5-dioxygenase, beta chain: LUW76_07410.
* 4-Hydroxybenzoate <=> 3,4-Dihydroxybenzoate. 4-Hydroxybenzoate + Oxygen + NADPH + H+ <=> 3,4-Dihydroxybenzoate + NADP+ + H2O (R01298, EC 1.14.13.2). Catalysed by p-hydroxybenzoate 3-monooxygenase: LUW76_01420.
* 2-Polyprenyl-6-methoxy-1,4-benzoquinone <=> 2-Polyprenyl-3-methyl-6-methoxy-1,4-benzoquinone. 2-Polyprenyl-6-methoxy-1,4-benzoquinone + S-Adenosyl-L-methionine <=> 2-Polyprenyl-3-methyl-6-methoxy-1,4-benzoquinone + S-Adenosyl-L-homocysteine (R08774). Catalysed by demethylmenaquinone methyltransferase / 2-methoxy-6-polyprenyl-1,4-benzoquinol methylase: LUW76_30560.
* Links Ubiquinol and Ubiquinone. 2 Ubiquinol + Oxygen + 4 H+ <=> 2 Ubiquinone + 2 H2O + 4 H+ (R11325, EC 7.1.1.7). Catalysed by cytochrome bd ubiquinol oxidase subunit I: LUW76_03005, LUW76_26775; cytochrome bd ubiquinol oxidase subunit II: cydB (LUW76_26780).
* UDP-N-acetylmuramoyl-L-alanyl-gamma-D-glutamyl-meso-2,6-diaminopimelate <=> UDP-N-acetylmuramoyl-L-alanyl-D-glutamyl-6-carboxy-L-lysyl-D-alanyl-D-alanine. ATP + UDP-N-acetylmuramoyl-L-alanyl-gamma-D-glutamyl-meso-2,6-diaminopimelate + D-Alanyl-D-alanine <=> ADP + Orthophosphate + UDP-N-acetylmuramoyl-L-alanyl-D-glutamyl-6-carboxy-L-lysyl-D-alanyl-D-alanine (R04617, EC 6.3.2.10). Catalysed by UDP-N-acetylmuramoyl-tripeptide--D-alanyl-D-alanine ligase: LUW76_42500.
* UDP-N-acetylmuramoyl-L-alanyl-D-glutamyl-6-carboxy-L-lysyl-D-alanyl-D-alanine <=> Undecaprenyl-diphospho-N-acetylmuramoyl-L-alanyl-D-glutamyl-meso-2,6-diaminopimeloyl-D-alanyl-D-alanine. UDP-N-acetylmuramoyl-L-alanyl-D-glutamyl-6-carboxy-L-lysyl-D-alanyl-D-alanine + di-trans,poly-cis-Undecaprenyl phosphate <=> UMP + Undecaprenyl-diphospho-N-acetylmuramoyl-L-alanyl-D-glutamyl-meso-2,6-diaminopimeloyl-D-alanyl-D-alanine (R05630, EC 2.7.8.13). Catalysed by phospho-N-acetylmuramoyl-pentapeptide-transferase: mraY (LUW76_42505).
* Undecaprenyl-diphospho-N-acetylmuramoyl-L-alanyl-D-glutamyl-meso-2,6-diaminopimeloyl-D-alanyl-D-alanine <=> Undecaprenyl-diphospho-N-acetylmuramoyl-(N-acetylglucosamine)-L-alanyl-D-glutamyl-meso-2,6-diaminopimeloyl-D-alanyl-D-alanine. Undecaprenyl-diphospho-N-acetylmuramoyl-L-alanyl-D-glutamyl-meso-2,6-diaminopimeloyl-D-alanyl-D-alanine + UDP-N-acetyl-alpha-D-glucosamine <=> Undecaprenyl-diphospho-N-acetylmuramoyl-(N-acetylglucosamine)-L-alanyl-D-glutamyl-meso-2,6-diaminopimeloyl-D-alanyl-D-alanine + UDP (R05032, EC 2.4.1.227). Catalysed by UDP-N-acetylglucosamine--N-acetylmuramyl-(pentapeptide) pyrophosphoryl-undecaprenol N-acetylglucosamine transferase: murG (LUW76_42520).
* Sucrose <=> D-Glucose + D-Fructose. Sucrose + H2O <=> D-Fructose + D-Glucose (R00801, EC 3.2.1.20). Catalysed by alpha-glucosidase: LUW76_10615, LUW76_13470, LUW76_22985, LUW76_40675.
* alpha,alpha-Trehalose <=> D-Glucose. alpha,alpha-Trehalose + H2O <=> 2 D-Glucose (R00010, EC 3.2.1.28). Catalysed by alpha,alpha-trehalase: LUW76_20200, LUW76_40795.
* alpha,alpha-Trehalose <=> D-Glucose. alpha,alpha-Trehalose + Orthophosphate <=> D-Glucose + beta-D-Glucose 1-phosphate (R02727, EC 2.4.1.64). Catalysed by alpha,alpha-trehalose phosphorylase: LUW76_43280.
* UDP-glucose <=> alpha,alpha'-Trehalose 6-phosphate. UDP-glucose + alpha-D-Glucose 6-phosphate <=> UDP + alpha,alpha'-Trehalose 6-phosphate (R02737, EC 2.4.1.15). Catalysed by trehalose 6-phosphate synthase: LUW76_32520, LUW76_43615.
* alpha,alpha'-Trehalose 6-phosphate <=> alpha,alpha-Trehalose. alpha,alpha'-Trehalose 6-phosphate + H2O <=> alpha,alpha-Trehalose + Orthophosphate (R02778, EC 3.1.3.12). Catalysed by trehalose 6-phosphate phosphatase: otsB (LUW76_32485).
* Cellulose <=> Cellobiose. Cellulose + H2O <=> Cellulose + Cellobiose (R02886, EC 3.2.1.91). Catalysed by cellulose 1,4-beta-cellobiosidase: LUW76_00300.
* Cellobiose <=> D-Glucose. Cellobiose + H2O <=> 2 D-Glucose (R00306, EC 3.2.1.21). Catalysed by beta-glucosidase: bglX, LUW76_10685, LUW76_10845, LUW76_14985, LUW76_23015, LUW76_39060, LUW76_41920; beta-glucosidase: LUW76_01305, LUW76_10640, LUW76_10700, LUW76_19810, LUW76_28350.
* Cellulose <=> Cellodextrin. Cellulose + H2O <=> Cellulose + Cellodextrin (R11307, EC 3.2.1.4). Catalysed by endoglucanase: LUW76_05655, LUW76_08925.
* Cellodextrin <=> Cellobiose. Cellodextrin + (n-2) H2O <=> (n-2) D-Glucose + Cellobiose (R02887, EC 3.2.1.21). Catalysed by beta-glucosidase: bglX, LUW76_10685, LUW76_10845, LUW76_14985, LUW76_23015, LUW76_39060, LUW76_41920; beta-glucosidase: LUW76_01305, LUW76_10640, LUW76_10700, LUW76_19810, LUW76_28350.
* Cellodextrin <=> Cellobiose (R11308, EC 3.2.1.4, 3.2.1.91). Catalysed by endoglucanase: LUW76_05655, LUW76_08925; cellulose 1,4-beta-cellobiosidase: LUW76_00300.
* beta-D-Glucoside <=> D-Glucose. beta-D-Glucoside + H2O <=> D-Glucose + ROH (R03527, EC 3.2.1.21). Catalysed by beta-glucosidase: bglX, LUW76_10685, LUW76_10845, LUW76_14985, LUW76_23015, LUW76_39060, LUW76_41920; beta-glucosidase: LUW76_01305, LUW76_10640, LUW76_10700, LUW76_19810, LUW76_28350.
* D-Glucuronolactone <=> D-Glucarate. D-Glucuronolactone + NAD+ + 2 H2O <=> D-Glucarate + NADH + H+ (R02957, EC 1.2.1.3). Catalysed by aldehyde dehydrogenase (NAD+): LUW76_05820, LUW76_09135, LUW76_39140, LUW76_45250.
* D-Glucarate <=> 5-Dehydro-4-deoxy-D-glucarate. D-Glucarate <=> 5-Dehydro-4-deoxy-D-glucarate + H2O (R02752, EC 4.2.1.40). Catalysed by glucarate dehydratase: gudD (LUW76_13490), LUW76_37850.
* 5-Dehydro-4-deoxy-D-glucarate <=> 2,5-Dioxopentanoate. 5-Dehydro-4-deoxy-D-glucarate <=> 2,5-Dioxopentanoate + H2O + CO2 (R02279, EC 4.2.1.41). Catalysed by 5-dehydro-4-deoxyglucarate dehydratase: kdgD (LUW76_43500).
* 2,5-Dioxopentanoate <=> 2-Oxoglutarate. 2,5-Dioxopentanoate + NAD+ + H2O <=> 2-Oxoglutarate + NADH + H+ (R11768, EC 1.2.1.-). Catalysed by alpha-ketoglutaric semialdehyde dehydrogenase: LUW76_01630.
* D-Glucarate <=> 2-Dehydro-3-deoxy-D-glucarate. D-Glucarate <=> 2-Dehydro-3-deoxy-D-glucarate + H2O (R08056, EC 4.2.1.40). Catalysed by glucarate dehydratase: gudD, LUW76_37850.
* L-Xylulose <=> L-Xylulose 1-phosphate. ATP + L-Xylulose <=> ADP + L-Xylulose 1-phosphate (R01902, EC 2.7.1.5). Catalysed by rhamnulokinase: LUW76_07940.
* L-Arabinonate <=> 2-Dehydro-3-deoxy-L-arabinonate. L-Arabinonate <=> 2-Dehydro-3-deoxy-L-arabinonate + H2O (R02522, EC 4.2.1.25). Catalysed by L-arabonate dehydrase: LUW76_24400.
* L-Arabinose <=> L-Ribulose (R01761, EC 5.3.1.4). Catalysed by L-arabinose isomerase: LUW76_07860, araA (LUW76_13780).
* O-Succinyl-L-homoserine <=> 2-Oxobutanoate. O-Succinyl-L-homoserine + H2O <=> 2-Oxobutanoate + Succinate + Ammonia (R00999, EC 2.5.1.48). Catalysed by cystathionine gamma-synthase: LUW76_16620.
* O-Succinyl-L-homoserine <=> L-Homocysteine. O-Succinyl-L-homoserine + Hydrogen sulfide <=> L-Homocysteine + Succinate (R01288, EC 2.5.1.48). Catalysed by cystathionine gamma-synthase: LUW76_16620.
* Indole-3-acetaldehyde <=> Indole-3-acetate. Indole-3-acetaldehyde + NAD+ + H2O <=> Indole-3-acetate + NADH + H+ (R02678, EC 1.2.1.3). Catalysed by aldehyde dehydrogenase (NAD+): LUW76_05820, LUW76_09135, LUW76_39140, LUW76_45250.
* (Indol-3-yl)acetamide <=> Indole-3-acetate. (Indol-3-yl)acetamide + H2O <=> Indole-3-acetate + Ammonia (R03096, EC 3.5.1.4). Catalysed by amidase: LUW76_13320, LUW76_13400, LUW76_16880, LUW76_22730, LUW76_22735, LUW76_39835, LUW76_45330.
* Benzoyl-CoA <=> 4-Hydroxybenzoyl-CoA. 4-Hydroxybenzoyl-CoA + Reduced ferredoxin <=> Benzoyl-CoA + Oxidized ferredoxin + H2O (R05316, EC 1.1.7.1). Catalysed by 4-hydroxybenzoyl-CoA reductase subunit gamma: LUW76_45490.
* Phenylacetyl-CoA <=> Phenylacetic acid. Phenylacetyl-CoA + H2O <=> Phenylacetic acid + CoA (R09840, EC 3.1.2.-). Catalysed by acyl-CoA thioesterase: paaI (LUW76_47235).
* 3-Oxoadipyl-CoA <=> 3-Oxoadipate. Succinyl-CoA + 3-Oxoadipate <=> Succinate + 3-Oxoadipyl-CoA (R02990, EC 2.8.3.6). Catalysed by 3-oxoadipate CoA-transferase, alpha subunit: LUW76_05175, LUW76_44090; 3-oxoadipate CoA-transferase, beta subunit: LUW76_05170, LUW76_44085.
* 3-Oxoadipate <=> 2-Maleylacetate. 3-Oxoadipate + NAD+ <=> 2-Maleylacetate + NADH + H+ (R02988, EC 1.3.1.32). Catalysed by maleylacetate reductase: LUW76_21570.
* 3-Oxoadipate <=> 2-Maleylacetate. 3-Oxoadipate + NADP+ <=> 2-Maleylacetate + NADPH + H+ (R02989, EC 1.3.1.32). Catalysed by maleylacetate reductase: LUW76_21570.
* L-Formylkynurenine <=> Formylanthranilate. L-Formylkynurenine + H2O <=> Formylanthranilate + L-Alanine (R03936, EC 3.7.1.3). Catalysed by kynureninase: kynU.
* Formylanthranilate <=> Anthranilate. Formylanthranilate + H2O <=> Formate + Anthranilate (R00988, EC 3.5.1.9). Catalysed by arylformamidase: LUW76_47865.
* Anthranilate <=> L-Kynurenine. L-Kynurenine + H2O <=> Anthranilate + L-Alanine (R00987, EC 3.7.1.3). Catalysed by kynureninase: kynU.
* 3-Hydroxyanthranilate <=> Cinnavalininate. 2 3-Hydroxyanthranilate + 4 Oxygen <=> Cinnavalininate + 2 Superoxide + 2 Hydrogen peroxide + 2 H+ (R02670, EC 1.11.1.21). Catalysed by catalase-peroxidase: katG.
* Nicotinate D-ribonucleotide <=> Nicotinate. Nicotinate D-ribonucleotide + Diphosphate + ADP + Orthophosphate <=> Nicotinate + 5-Phospho-alpha-D-ribose 1-diphosphate + ATP + H2O + H+ (R01724, EC 6.3.4.21). Catalysed by nicotinate phosphoribosyltransferase: LUW76_35170.
* Nicotinate <=> Nicotinamide. Nicotinamide + H2O <=> Nicotinate + Ammonia (R01268, EC 3.5.1.19). Catalysed by nicotinamidase/pyrazinamidase: LUW76_35165.
* Nicotinate D-ribonucleotide <=> Deamino-NAD+. Deamino-NAD+ + H2O <=> AMP + Nicotinate D-ribonucleotide (R03004, EC 3.6.1.22). Catalysed by NAD+ diphosphatase: nudC (LUW76_37110).
* Nicotinate D-ribonucleotide <=> Nicotinate D-ribonucleoside. Nicotinate D-ribonucleotide + H2O <=> Nicotinate D-ribonucleoside + Orthophosphate (R03346, EC 3.1.3.5). Catalysed by 5'-nucleotidase: LUW76_19685; 5'-nucleotidase: LUW76_02775.
* Nicotinate D-ribonucleoside <=> Nicotinate. Nicotinate D-ribonucleoside + Orthophosphate <=> Nicotinate + alpha-D-Ribose 1-phosphate + H+ (R02295, EC 2.4.2.1). Catalysed by purine-nucleoside phosphorylase: LUW76_18700.
* NAD+ <=> NADP+. NADPH + NAD+ <=> NADP+ + NADH (R00112, EC 1.6.1.1). Catalysed by NAD(P) transhydrogenase: sthA (LUW76_06475).
* NAD+ <=> Nicotinamide. NAD+ + Histone N6-acetyl-L-lysine + H2O <=> Nicotinamide + Histone-L-lysine + O-Acetyl-ADP-ribose + H+ (R10633, EC 2.3.1.286). Catalysed by NAD-dependent protein deacetylase/lipoamidase: LUW76_04055.
* NAD+ <=> Nicotinamide. NAD+ + Protein N6-acetyl-L-lysine + H2O <=> Nicotinamide + Protein lysine + O-Acetyl-ADP-ribose + H+ (R10634, EC 2.3.1.286). Catalysed by NAD-dependent protein deacetylase/lipoamidase: LUW76_04055.
* dGDP <=> dGTP. dGTP + Pyruvate <=> dGDP + Phosphoenolpyruvate (R01858, EC 2.7.1.40). Catalysed by pyruvate kinase: pyk.
* dCDP <=> dCMP. ATP + dCMP <=> ADP + dCDP (R01665, EC 2.7.4.25). Catalysed by CMP/dCMP kinase: cmk.
* 4-Methyl-2-oxopentanoate <=> L-Leucine. L-Leucine + H2O + NAD+ <=> 4-Methyl-2-oxopentanoate + Ammonia + NADH + H+ (R01088, EC 1.4.1.9). Catalysed by leucine dehydrogenase: LUW76_34680.
* Links Enzyme N6-(lipoyl)lysine + 4-Methyl-2-oxopentanoate and [Dihydrolipoyllysine-residue (2-methylpropanoyl)transferase] S-(3-methylbutanoyl)dihydrolipoyllysine. 4-Methyl-2-oxopentanoate + Enzyme N6-(lipoyl)lysine <=> [Dihydrolipoyllysine-residue (2-methylpropanoyl)transferase] S-(3-methylbutanoyl)dihydrolipoyllysine + CO2 (R01702, EC 1.2.4.4). Catalysed by 2-oxoisovalerate dehydrogenase E1 component subunit alpha: pdhA, LUW76_34695, LUW76_46450; 2-oxoisovalerate dehydrogenase E1 component subunit beta: LUW76_23545, LUW76_28995, LUW76_34690, LUW76_46445; 2-oxoisovalerate dehydrogenase E1 component: LUW76_01635.
* L-Alanine <=> Pyruvate. L-Alanine + NAD+ + H2O <=> Pyruvate + Ammonia + NADH + H+ (R00396, EC 1.4.1.1). Catalysed by alanine dehydrogenase: ald (LUW76_41205), ald (LUW76_44980).
* L-Alanine <=> D-Alanine (R00401, EC 5.1.1.1). Catalysed by alanine racemase: alr (LUW76_31675).
* Formate <=> CO2. Formate + NAD+ <=> H+ + CO2 + NADH (R00519, EC 1.17.1.9). Catalysed by formate dehydrogenase major subunit: LUW76_13175; formate dehydrogenase iron-sulfur subunit: LUW76_07015.
* L-Citrulline <=> L-Arginine. L-Arginine + H2O <=> L-Citrulline + Ammonia (R00552, EC 3.5.3.6). Catalysed by arginine deiminase: LUW76_09690, LUW76_26270.
* 4-Guanidinobutanamide <=> 4-Guanidinobutanoate. 4-Guanidinobutanamide + H2O <=> 4-Guanidinobutanoate + Ammonia (R03180, EC 3.5.1.4). Catalysed by amidase: LUW76_13320, LUW76_13400, LUW76_16880, LUW76_22730, LUW76_22735, LUW76_39835, LUW76_45330.
* L-Arginine <=> D-Arginine (R00567, EC 5.1.1.10). Catalysed by amino-acid racemase: LUW76_04420.
* Indole <=> L-Tryptophan. L-Serine + Indole <=> L-Tryptophan + H2O (R00674, EC 4.2.1.20). Catalysed by tryptophan synthase alpha chain: trpA; tryptophan synthase beta chain: trpB; tryptophan synthase beta chain: LUW76_11265.
* Pyridoxal phosphate <=> Pyridoxamine phosphate. Pyridoxamine phosphate + H2O + Oxygen <=> Pyridoxal phosphate + Ammonia + Hydrogen peroxide (R00277, EC 1.4.3.5). Catalysed by pyridoxamine 5'-phosphate oxidase: pdxH.
* D-Gluconic acid <=> 6-Phospho-D-gluconate. ATP + D-Gluconic acid <=> ADP + 6-Phospho-D-gluconate (R01737, EC 2.7.1.12). Catalysed by gluconokinase: LUW76_35160.
* O-Phospho-L-serine <=> L-Cysteine. O-Phospho-L-serine + Hydrogen sulfide <=> L-Cysteine + Orthophosphate (R07274, EC 2.5.1.47). Catalysed by cysteine synthase: LUW76_35445.
* Thiamine <=> 5-(2-Hydroxyethyl)-4-methylthiazole + 4-Amino-5-hydroxymethyl-2-methylpyrimidine. Thiamine + H2O <=> 4-Amino-5-hydroxymethyl-2-methylpyrimidine + 5-(2-Hydroxyethyl)-4-methylthiazole + H+ (R02133, EC 3.5.99.2). Catalysed by thiaminase (transcriptional activator TenA): LUW76_06640, LUW76_26335.
* 4-Amino-5-aminomethyl-2-methylpyrimidine <=> 4-Amino-5-hydroxymethyl-2-methylpyrimidine. 4-Amino-5-aminomethyl-2-methylpyrimidine + H2O <=> 4-Amino-5-hydroxymethyl-2-methylpyrimidine + Ammonia (R09993, EC 3.5.99.2). Catalysed by thiaminase (transcriptional activator TenA): LUW76_06640, LUW76_26335.
* Tryptamine <=> Indole-3-acetaldehyde. Tryptamine + H2O + Oxygen <=> Indole-3-acetaldehyde + Ammonia + Hydrogen peroxide (R02173, EC 1.4.3.4). Catalysed by monoamine oxidase: LUW76_24925, LUW76_42425, LUW76_45325.
* Androstenedione <=> Androsta-1,4-diene-3,17-dione. Androstenedione + Acceptor <=> Androsta-1,4-diene-3,17-dione + Reduced acceptor (R09884, EC 1.3.99.4). Catalysed by 3-oxosteroid 1-dehydrogenase: LUW76_36050.
* Androsta-1,4-diene-3,17-dione <=> 9alpha-Hydroxyandrosta-1,4-diene-3,17-dione. Androsta-1,4-diene-3,17-dione + 2 Reduced ferredoxin + 2 H+ + Oxygen <=> 9alpha-Hydroxyandrosta-1,4-diene-3,17-dione + 2 Oxidized ferredoxin + H2O (R09860, EC 1.14.15.30). Catalysed by 3-ketosteroid 9alpha-monooxygenase subunit A: LUW76_36145; 3-ketosteroid 9alpha-monooxygenase subunit B: LUW76_36055.
* 3-Hydroxy-9,10-secoandrosta-1,3,5(10)-triene-9,17-dione <=> 3,4-Dihydroxy-9,10-secoandrosta-1,3,5(10)-triene-9,17-dione. 3-Hydroxy-9,10-secoandrosta-1,3,5(10)-triene-9,17-dione + Reduced FMN + Oxygen <=> 3,4-Dihydroxy-9,10-secoandrosta-1,3,5(10)-triene-9,17-dione + FMN + H2O (R09819, EC 1.14.14.12). Catalysed by 3-hydroxy-9,10-secoandrosta-1,3,5(10)-triene-9,17-dione monooxygenase: LUW76_36060, LUW76_36150; 3-hydroxy-9,10-secoandrosta-1,3,5(10)-triene-9,17-dione monooxygenase reductase component: LUW76_36040.
* 3,4-Dihydroxy-9,10-secoandrosta-1,3,5(10)-triene-9,17-dione <=> 3-Hydroxy-5,9,17-trioxo-4,5:9,10-disecoandrosta-1(10),2-dien-4-oate. 3,4-Dihydroxy-9,10-secoandrosta-1,3,5(10)-triene-9,17-dione + Oxygen <=> 3-Hydroxy-5,9,17-trioxo-4,5:9,10-disecoandrosta-1(10),2-dien-4-oate (R04597, EC 1.13.11.25). Catalysed by 3,4-dihydroxy-9,10-secoandrosta-1,3,5(10)-triene-9,17-dione 4,5-dioxygenase: LUW76_36065.
* 3-Hydroxy-5,9,17-trioxo-4,5:9,10-disecoandrosta-1(10),2-dien-4-oate <=> 3-[(3aS,4S,7aS)-7a-Methyl-1,5-dioxo-octahydro-1H-inden-4-yl]propanoate. 3-Hydroxy-5,9,17-trioxo-4,5:9,10-disecoandrosta-1(10),2-dien-4-oate + H2O <=> 3-[(3aS,4S,7aS)-7a-Methyl-1,5-dioxo-octahydro-1H-inden-4-yl]propanoate + (2Z,4Z)-2-Hydroxyhexa-2,4-dienoate (R09883, EC 3.7.1.17). Catalysed by 4,5:9,10-diseco-3-hydroxy-5,9,17-trioxoandrosta-1(10),2-diene-4-oate hydrolase: LUW76_09950, LUW76_09965, LUW76_45470.
* 3-[(3aS,4S,7aS)-7a-Methyl-1,5-dioxo-octahydro-1H-inden-4-yl]propanoate <=> 3-[(3aS,4S,7aS)-7a-Methyl-1,5-dioxo-octahydro-1H-inden-4-yl]propanoyl-CoA. ATP + 3-[(3aS,4S,7aS)-7a-Methyl-1,5-dioxo-octahydro-1H-inden-4-yl]propanoate + CoA <=> AMP + Diphosphate + 3-[(3aS,4S,7aS)-7a-Methyl-1,5-dioxo-octahydro-1H-inden-4-yl]propanoyl-CoA (R10769, EC 6.2.1.41). Catalysed by HIP---CoA ligase: LUW76_15465.

This pathway is Metabolic pathways - Actinomadura madurae.
KEGG pathway amaz01100
